1403336.3 (emmamglass/Bacterial_Pathogens_GENRE_Database): Propanoate metabolism
Organism: Porphyromonas gingivalis AJW4
5 reactions and 6 genes.
The model file names no subsystems; reactions are grouped by the subsystem or pathway that their identifiers have in BiGG, VMH, KEGG or MetaCyc, so a group may be only a fragment of its pathway.
Identifiers like pgt:PGTDC60_1133 are KEGG genes, often of other species, which seem to stand in for this genome's matching genes.

- Acetate + Acetoacetyl-CoA <-> Acetyl-CoA + Acetoacetate in the cytosol. Acetoacetyl-CoA:acetate CoA-transferase (EC 2.8.3.-, 2.8.3.8), encoded by pgt:PGTDC60_1133 or pgi:PG_1066.
- Propionate + ATP <-> Propionyl phosphate + ADP in the cytosol. ATP:propanoate phosphotransferase (EC 2.7.2.1, 2.7.2.15), encoded by pgi:PG_1081.
- Phosphate + Propionyl-CoA <-> CoA + Propionyl phosphate in the cytosol. PTAALT-RXN (EC 2.3.1.-, 2.3.1.222, 2.3.1.8), encoded by pgi:PG_1082.
- Propionate + ATP + CoA <-> ADP + Phosphate + Propionyl-CoA in the cytosol. Propanoate:CoA ligase (ADP-forming) (EC 6.2.1.13), encoded by tsi:TSIB_0147.
- 2-Oxopropanal + NADPH + H+ <-> Acetol + NADP in the cytosol. R02528 (EC 1.1.1.-), encoded by pgi:PG_1151.

Genes: pgt:PGTDC60_1133, pgi:PG_1066, pgi:PG_1081, tsi:TSIB_0147, pgi:PG_1151, pgi:PG_1082